A KEGG organism pathway
Organism: Methylobacterium nodulans (Prokaryotes > Bacteria > Alphaproteobacteria > Methylobacterium)
Derived from the reference map by orthology, which does not show that the pathway is active here.

[Reaction sequence 1]
Step 1: Benzoate => (1R,6S)-1,6-Dihydroxycyclohexa-2,4-diene-1-carboxylate. Benzoate + NADH + H+ + Oxygen <=> (1R,6S)-1,6-Dihydroxycyclohexa-2,4-diene-1-carboxylate + NAD+ (R05621, EC 1.14.12.10). Catalysed by benzoate/toluate 1,2-dioxygenase subunit alpha: Mnod_2368; benzoate/toluate 1,2-dioxygenase subunit beta: Mnod_2369; benzoate/toluate 1,2-dioxygenase reductase component: Mnod_2370.
Step 2: (1R,6S)-1,6-Dihydroxycyclohexa-2,4-diene-1-carboxylate => Catechol. (1R,6S)-1,6-Dihydroxycyclohexa-2,4-diene-1-carboxylate + NAD+ <=> Catechol + NADH + CO2 + H+ (R00813, EC 1.3.1.25). Catalysed by dihydroxycyclohexadiene carboxylate dehydrogenase: Mnod_2371.
Step 3: New starting compound: Toluate => cis-1,2-Dihydroxy-4-methylcyclohexa-3,5-diene-1-carboxylate. Toluate + Oxygen + NADH + H+ <=> cis-1,2-Dihydroxy-4-methylcyclohexa-3,5-diene-1-carboxylate + NAD+ (R05290, EC 1.14.12.-). Catalysed by benzoate/toluate 1,2-dioxygenase subunit alpha: Mnod_2368; benzoate/toluate 1,2-dioxygenase subunit beta: Mnod_2369; benzoate/toluate 1,2-dioxygenase reductase component: Mnod_2370.
Step 4: cis-1,2-Dihydroxy-4-methylcyclohexa-3,5-diene-1-carboxylate => 4-Methylcatechol. cis-1,2-Dihydroxy-4-methylcyclohexa-3,5-diene-1-carboxylate + NAD+ <=> 4-Methylcatechol + CO2 + NADH + H+ (R05292, EC 1.3.1.67). Catalysed by dihydroxycyclohexadiene carboxylate dehydrogenase: Mnod_2371.
Step 5: New starting compound: o-Toluate => 1,2-Dihydroxy-6-methylcyclohexa-3,5-dienecarboxylate. o-Toluate + Oxygen + NADH + H+ <=> 1,2-Dihydroxy-6-methylcyclohexa-3,5-dienecarboxylate + NAD+ (R05428, EC 1.14.12.-). Catalysed by benzoate/toluate 1,2-dioxygenase subunit alpha: Mnod_2368; benzoate/toluate 1,2-dioxygenase subunit beta: Mnod_2369; benzoate/toluate 1,2-dioxygenase reductase component: Mnod_2370.
Step 6: 1,2-Dihydroxy-6-methylcyclohexa-3,5-dienecarboxylate => 2,3-Dihydroxytoluene. 1,2-Dihydroxy-6-methylcyclohexa-3,5-dienecarboxylate + NAD+ <=> 2,3-Dihydroxytoluene + NADH + CO2 + H+ (R05314, EC 1.3.1.68). Catalysed by dihydroxycyclohexadiene carboxylate dehydrogenase: Mnod_2371.
Step 7: New starting compound: m-Methylbenzoate => 1,6-Dihydroxy-5-methylcyclohexa-2,4-dienecarboxylate. m-Methylbenzoate + NADH + Oxygen + H+ <=> 1,6-Dihydroxy-5-methylcyclohexa-2,4-dienecarboxylate + NAD+ (R05665, EC 1.14.12.-). Catalysed by benzoate/toluate 1,2-dioxygenase subunit alpha: Mnod_2368; benzoate/toluate 1,2-dioxygenase subunit beta: Mnod_2369; benzoate/toluate 1,2-dioxygenase reductase component: Mnod_2370.
Step 8: 1,6-Dihydroxy-5-methylcyclohexa-2,4-dienecarboxylate => 2,3-Dihydroxytoluene. 1,6-Dihydroxy-5-methylcyclohexa-2,4-dienecarboxylate + NAD+ <=> 2,3-Dihydroxytoluene + CO2 + NADH + H+ (R05309, EC 1.3.1.-). Catalysed by dihydroxycyclohexadiene carboxylate dehydrogenase: Mnod_2371.

[Reaction sequence 2]
Step 1: Catechol => cis,cis-Muconate. Catechol + Oxygen <=> cis,cis-Muconate (R00817, EC 1.13.11.1). Catalysed by catechol 1,2-dioxygenase: Mnod_2372, Mnod_8639.
Step 2: cis,cis-Muconate <=> (S)-5-Oxo-2,5-dihydrofuran-2-acetate (R06989, EC 5.5.1.1). Catalysed by muconate cycloisomerase: Mnod_2373.
Step 3: (S)-5-Oxo-2,5-dihydrofuran-2-acetate <=> 2-Oxo-2,3-dihydrofuran-5-acetate (R06990, EC 5.3.3.4). Catalysed by muconolactone D-isomerase: Mnod_2374.
Step 4: 2-Oxo-2,3-dihydrofuran-5-acetate => 3-Oxoadipate. 2-Oxo-2,3-dihydrofuran-5-acetate + H2O <=> 3-Oxoadipate (R02991, EC 3.1.1.24). Catalysed by 3-oxoadipate enol-lactonase / 4-carboxymuconolactone decarboxylase: Mnod_2083.

[Further reactions]
Catechol => 2-Hydroxymuconate semialdehyde. Catechol + Oxygen <=> 2-Hydroxymuconate semialdehyde (R00816, EC 1.13.11.2). Catalysed by catechol 2,3-dioxygenase: Mnod_5141.
2-Hydroxymuconate <=> gamma-Oxalocrotonate (R03966, EC 5.3.2.6). Catalysed by 4-oxalocrotonate tautomerase: Mnod_0818, Mnod_4689, Mnod_6731.
2-Hydroxy-2,4-pentadienoate => 4-Hydroxy-2-oxopentanoate. 2-Hydroxy-2,4-pentadienoate + H2O <=> 4-Hydroxy-2-oxopentanoate (R02601, EC 4.2.1.80). Catalysed by 2-keto-4-pentenoate hydratase: Mnod_0105, Mnod_0200.
4-Methylcatechol => 2-Hydroxy-5-methyl-cis,cis-muconic semialdehyde. 4-Methylcatechol + Oxygen <=> 2-Hydroxy-5-methyl-cis,cis-muconic semialdehyde (R05295, EC 1.13.11.2). Catalysed by catechol 2,3-dioxygenase: Mnod_5141.
2-Hydroxy-5-methyl-cis,cis-muconate <=> 2-Oxo-5-methyl-cis-muconate (R05389, EC 5.3.2.6). Catalysed by 4-oxalocrotonate tautomerase: Mnod_0818, Mnod_4689, Mnod_6731.
trans-Cinnamate => cis-3-(3-Carboxyethenyl)-3,5-cyclohexadiene-1,2-diol. trans-Cinnamate + Oxygen + NADH + H+ <=> cis-3-(3-Carboxyethenyl)-3,5-cyclohexadiene-1,2-diol + NAD+ (R06783, EC 1.14.12.19). Catalysed by 3-phenylpropionate/trans-cinnamate dioxygenase ferredoxin reductase component: Mnod_0328, Mnod_8460.
trans-3-Hydroxycinnamate => trans-2,3-Dihydroxycinnamate. trans-3-Hydroxycinnamate + Oxygen + NADH + H+ <=> trans-2,3-Dihydroxycinnamate + H2O + NAD+ (R06787, EC 1.14.13.127). Catalysed by 3-(3-hydroxy-phenyl)propionate hydroxylase: Mnod_1196.
E-Phenylitaconyl-CoA => (2S)-[(R)-Hydroxy(phenyl)methyl]succinyl-CoA. E-Phenylitaconyl-CoA + H2O <=> (2S)-[(R)-Hydroxy(phenyl)methyl]succinyl-CoA (R05599, EC 4.2.1.180). Catalysed by (E)-benzylidenesuccinyl-CoA hydratase: Mnod_3481.
Naphthalene => cis-1,2-Dihydronaphthalene-1,2-diol. Naphthalene + Oxygen + NADH + H+ <=> cis-1,2-Dihydronaphthalene-1,2-diol + NAD+ (R02968, EC 1.14.12.12). Catalysed by naphthalene 1,2-dioxygenase ferredoxin reductase component: Mnod_0136.
Toluene => Benzyl alcohol. Benzyl alcohol + 2 Oxidized ferredoxin + H2O <=> Toluene + Oxygen + 2 Reduced ferredoxin + 2 H+ (R02550, EC 1.14.15.26, 1.14.13.-). Catalysed by toluene monooxygenase electron transfer component: Mnod_2710, Mnod_8367.
4-Methylcatechol => 3-Methyl-cis,cis-hexadienedioate. 4-Methylcatechol + Oxygen <=> 3-Methyl-cis,cis-hexadienedioate (R05299, EC 1.13.11.1). Catalysed by catechol 1,2-dioxygenase: Mnod_2372, Mnod_8639.
3-Methyl-cis,cis-hexadienedioate <=> 3-Methylmuconolactone (R09229, EC 5.5.1.1). Catalysed by muconate cycloisomerase: Mnod_2373.
Toluate => cis-1,2-Dihydroxy-4-methylcyclohexa-3,5-diene-1-carboxylate. Toluate + Oxygen + NADPH + H+ <=> cis-1,2-Dihydroxy-4-methylcyclohexa-3,5-diene-1-carboxylate + NADP+ (R05291, EC 1.14.12.-). Catalysed by benzoate/toluate 1,2-dioxygenase subunit alpha: Mnod_2368; benzoate/toluate 1,2-dioxygenase subunit beta: Mnod_2369; benzoate/toluate 1,2-dioxygenase reductase component: Mnod_2370.
cis-1,2-Dihydroxy-4-methylcyclohexa-3,5-diene-1-carboxylate => 4-Methylcatechol. cis-1,2-Dihydroxy-4-methylcyclohexa-3,5-diene-1-carboxylate + NADP+ <=> 4-Methylcatechol + CO2 + NADPH + H+ (R05293, EC 1.3.1.67). Catalysed by dihydroxycyclohexadiene carboxylate dehydrogenase: Mnod_2371.
3,4-Dihydroxybenzoate => 3-Carboxy-cis,cis-muconate. 3,4-Dihydroxybenzoate + Oxygen <=> 3-Carboxy-cis,cis-muconate (R01631, EC 1.13.11.3). Catalysed by protocatechuate 3,4-dioxygenase, alpha subunit: Mnod_2086; protocatechuate 3,4-dioxygenase, beta subunit: Mnod_2087.
3-Carboxy-cis,cis-muconate => 2-Carboxy-2,5-dihydro-5-oxofuran-2-acetate. 2-Carboxy-2,5-dihydro-5-oxofuran-2-acetate <=> 3-Carboxy-cis,cis-muconate (R03307, EC 5.5.1.2). Catalysed by 3-carboxy-cis,cis-muconate cycloisomerase: Mnod_0757, Mnod_2084.
2-Carboxy-2,5-dihydro-5-oxofuran-2-acetate => 2-Oxo-2,3-dihydrofuran-5-acetate. 2-Carboxy-2,5-dihydro-5-oxofuran-2-acetate <=> 2-Oxo-2,3-dihydrofuran-5-acetate + CO2 (R03470, EC 4.1.1.44). Catalysed by 4-carboxymuconolactone decarboxylase: Mnod_1168; 3-oxoadipate enol-lactonase / 4-carboxymuconolactone decarboxylase: Mnod_2083.
4-Hydroxybenzoate => 3,4-Dihydroxybenzoate. 4-Hydroxybenzoate + Oxygen + NADPH + H+ <=> 3,4-Dihydroxybenzoate + NADP+ + H2O (R01298, EC 1.14.13.2). Catalysed by p-hydroxybenzoate 3-monooxygenase: Mnod_7086.
Benzoate => (1R,6S)-1,6-Dihydroxycyclohexa-2,4-diene-1-carboxylate. Benzoate + NADPH + H+ + Oxygen <=> (1R,6S)-1,6-Dihydroxycyclohexa-2,4-diene-1-carboxylate + NADP+ (R05622, EC 1.14.12.10). Catalysed by benzoate/toluate 1,2-dioxygenase subunit alpha: Mnod_2368; benzoate/toluate 1,2-dioxygenase subunit beta: Mnod_2369; benzoate/toluate 1,2-dioxygenase reductase component: Mnod_2370.
2,3-Dihydroxytoluene => 2-Hydroxy-6-keto-2,4-heptadienoate. 2,3-Dihydroxytoluene + Oxygen <=> 2-Hydroxy-6-keto-2,4-heptadienoate (R04089, EC 1.13.11.2). Catalysed by catechol 2,3-dioxygenase: Mnod_5141.
Toluene => 3-Cresol. Toluene + Oxygen + NADPH + H+ <=> 3-Cresol + NADP+ + H2O (R03562, EC 1.14.13.-). Catalysed by toluene monooxygenase electron transfer component: Mnod_2710, Mnod_8367.
Toluene => 4-Cresol. Toluene + NADH + H+ + Oxygen <=> 4-Cresol + NAD+ + H2O (R05666, EC 1.14.13.236). Catalysed by toluene monooxygenase electron transfer component: Mnod_2710, Mnod_8367.
Phenol => 4-Hydroxybenzoate. 4-Hydroxybenzoate <=> Phenol + CO2 (R01238, EC 4.1.1.61). Catalysed by flavin prenyltransferase: Mnod_3303.
epsilon-Caprolactone => 6-Hydroxyhexanoic acid. epsilon-Caprolactone + H2O <=> 6-Hydroxyhexanoic acid (R03751, EC 3.1.1.17, 3.1.1.83). Catalysed by gluconolactonase: Mnod_2253, Mnod_8319; epsilon-lactone hydrolase: Mnod_1285, Mnod_2885, Mnod_8210.
3-Vinylcatechol => 2-Hydroxy-6-oxoocta-2,4,7-trienoate. 3-Vinylcatechol + Oxygen <=> 2-Hydroxy-6-oxoocta-2,4,7-trienoate (R05404, EC 1.13.11.2). Catalysed by catechol 2,3-dioxygenase: Mnod_5141.
(4R,7R)-4-Isopropenyl-7-methyl-2-oxo-oxepanone => (3R)-6-Hydroxy-3-isopropenyl-heptanoate. (4R,7R)-4-Isopropenyl-7-methyl-2-oxo-oxepanone + H2O <=> (3R)-6-Hydroxy-3-isopropenyl-heptanoate (R06390, EC 3.1.1.83). Catalysed by epsilon-lactone hydrolase: Mnod_1285, Mnod_2885, Mnod_8210.
3-(3-Hydroxyphenyl)propanoic acid => 3-(2,3-Dihydroxyphenyl)propanoate. 3-(3-Hydroxyphenyl)propanoic acid + Oxygen + NADH + H+ <=> 3-(2,3-Dihydroxyphenyl)propanoate + H2O + NAD+ (R06786, EC 1.14.13.127). Catalysed by 3-(3-hydroxy-phenyl)propionate hydroxylase: Mnod_1196.
Phenylpropanoate => cis-3-(Carboxy-ethyl)-3,5-cyclo-hexadiene-1,2-diol. Phenylpropanoate + Oxygen + NADH + H+ <=> cis-3-(Carboxy-ethyl)-3,5-cyclo-hexadiene-1,2-diol + NAD+ (R06782, EC 1.14.12.19). Catalysed by 3-phenylpropionate/trans-cinnamate dioxygenase ferredoxin reductase component: Mnod_0328, Mnod_8460.
1-Methylnaphthalene => cis-1,2-Dihydroxy-1,2-dihydro-8-methylnaphthalene. 1-Methylnaphthalene + Oxygen + NADH + H+ <=> cis-1,2-Dihydroxy-1,2-dihydro-8-methylnaphthalene + NAD+ (R06909, EC 1.14.12.12). Catalysed by naphthalene 1,2-dioxygenase ferredoxin reductase component: Mnod_0136.
1-Hydroxymethylnaphthalene => 1-Naphthaldehyde. 1-Hydroxymethylnaphthalene + NAD+ <=> 1-Naphthaldehyde + NADH + H+ (R06917, EC 1.1.1.1). Catalysed by alcohol dehydrogenase, propanol-preferring: Mnod_5387.
(2-Naphthyl)methanol => 2-Naphthaldehyde. (2-Naphthyl)methanol + NAD+ <=> 2-Naphthaldehyde + NADH + H+ (R06927, EC 1.1.1.1). Catalysed by alcohol dehydrogenase, propanol-preferring: Mnod_5387.
Nitrobenzene => Catechol. Nitrobenzene + Oxygen + NADH + H+ <=> Catechol + Nitrite + NAD+ (R07706, EC 1.14.12.23). Catalysed by naphthalene 1,2-dioxygenase ferredoxin reductase component: Mnod_0136.
2-Fluorobenzoate => 6-Fluorocyclohexadiene-cis,cis-1,2-diol-1-carboxylate. 2-Fluorobenzoate + NADH + H+ + Oxygen <=> 6-Fluorocyclohexadiene-cis,cis-1,2-diol-1-carboxylate + NAD+ (R08101, EC 1.14.12.10). Catalysed by benzoate/toluate 1,2-dioxygenase subunit alpha: Mnod_2368; benzoate/toluate 1,2-dioxygenase subunit beta: Mnod_2369; benzoate/toluate 1,2-dioxygenase reductase component: Mnod_2370.
3-Fluorobenzoate => 5-Fluorocyclohexadiene-cis,cis-1,2-diol-1-carboxylate. 3-Fluorobenzoate + NADH + H+ + Oxygen <=> 5-Fluorocyclohexadiene-cis,cis-1,2-diol-1-carboxylate + NAD+ (R08109, EC 1.14.12.10). Catalysed by benzoate/toluate 1,2-dioxygenase subunit alpha: Mnod_2368; benzoate/toluate 1,2-dioxygenase subunit beta: Mnod_2369; benzoate/toluate 1,2-dioxygenase reductase component: Mnod_2370.
5-Fluorocyclohexadiene-cis,cis-1,2-diol-1-carboxylate => 4-Fluorocatechol. 5-Fluorocyclohexadiene-cis,cis-1,2-diol-1-carboxylate + NAD+ <=> 4-Fluorocatechol + NADH + CO2 + H+ (R08112, EC 1.3.1.25). Catalysed by dihydroxycyclohexadiene carboxylate dehydrogenase: Mnod_2371.
4-Fluorobenzoate => 4-Fluorocyclohexadiene-cis,cis-1,2-diol-1-carboxylate. 4-Fluorobenzoate + NADH + H+ + Oxygen <=> 4-Fluorocyclohexadiene-cis,cis-1,2-diol-1-carboxylate + NAD+ (R08110, EC 1.14.12.10). Catalysed by benzoate/toluate 1,2-dioxygenase subunit alpha: Mnod_2368; benzoate/toluate 1,2-dioxygenase subunit beta: Mnod_2369; benzoate/toluate 1,2-dioxygenase reductase component: Mnod_2370.
4-Fluorocyclohexadiene-cis,cis-1,2-diol-1-carboxylate => 4-Fluorocatechol. 4-Fluorocyclohexadiene-cis,cis-1,2-diol-1-carboxylate + NAD+ <=> 4-Fluorocatechol + NADH + CO2 + H+ (R08113, EC 1.3.1.25). Catalysed by dihydroxycyclohexadiene carboxylate dehydrogenase: Mnod_2371.
2,4-Dinitrotoluene => 4-Methyl-5-nitrocatechol. 2,4-Dinitrotoluene + NADH + Oxygen + H+ <=> 4-Methyl-5-nitrocatechol + NAD+ + Nitrite (R09233, EC 1.14.12.24). Catalysed by naphthalene 1,2-dioxygenase ferredoxin reductase component: Mnod_0136.

Name of this pathway: Degradation of aromatic compounds - Methylobacterium nodulans
KEGG pathway mno01220
Class: Pathway map

Microorganisms are known to be capable of degrading diverse chemical substances including man-made chemicals in the environment that are mostly aromatic compounds. This diagram illustrates combination patterns of reaction modules for biodegradation of aromatic compounds, consisting of three main types of ring dihydroxylation modules, followed by meta- or ortho-cleavage modules, together with an optional preprocessing module for converting methyl group to carboxyl group on the aromatic ring.

[Modules complete in this genome]
Benzoate degradation, benzoate => catechol / methylbenzoate => methylcatechol (M00551)
Catechol ortho-cleavage, catechol => 3-oxoadipate (M00568)
